One subsystem of Model Exported from COBRA Toolbox (emilpaulitz/PCM), a genome-scale metabolic model of an organism or community that the file does not name: 7 reactions and 6 genes.

- alpha-Ketoglutarate, 2-Oxoglutarate + L-Valine <=> Glutamate + 3-Methyl-2-oxobutanoate in the chloroplast. L-Valine:2-oxoglutarate aminotransferase (EC 2.6.1.42), encoded by ATBay_0_3G45600.
- (R)-2,3-dihydroxy-3-methylbutanoate <=> H2O, water + 3-Methyl-2-oxobutanoate in the chloroplast. (R)-2,3-Dihydroxy-3-methylbutanoate hydro-lyase (EC 4.2.1.9), encoded by ATBay_0_3G33210.
- H2O, water + NAD+ + 3-Aminopropanal => NADH + H+, proton + beta-Alanine in the chloroplast. 3-aminopropanal:NAD+ oxidoreductase (EC 1.2.1.19, 1.2.1.3, 1.2.1.5), encoded by At1g74920 or At4g34240. Imported from aragem model, gpr from Uniprot
- NADP+ + (R)-2,3-dihydroxy-3-methylbutanoate <=> NADPH + H+, proton + 2-Acetolactate in the chloroplast. (R)-2,3-dihydroxy-3-methylbutanoate:NADP+ oxidoreductase (isomerizing) (EC 1.1.1.86), encoded by ATBay_0_3G54170.
- NADP+ + 5,6-Dihydrouracil <=> NADPH + H+, proton + Uracil in the chloroplast. 5,6-Dihydrouracil:NADP+ oxidoreductase (EC 1.3.1.2), encoded by At3g17810.
- H2O, water + H+, proton + 3-Ureidopropionate => CO2, carbon dioxide + Ammonia + beta-Alanine in the chloroplast. 3-ureidopropanoate amidohydrolase (EC 3.5.1.6), no gene assigned. Evidence and GPR from Uniprot or BRENDA
- H2O, water + 5,6-Dihydrouracil <=> 3-Ureidopropionate in the chloroplast. 5,6-dihydrouracil amidohydrolase (EC 3.5.2.2), no gene assigned. Evidence and GPR from Uniprot or BRENDA

Genes: ATBay_0_3G45600, ATBay_0_3G54170, ATBay_0_3G33210, At1g74920, At4g34240, At3g17810

Subsystem: Pantothenate and CoA biosynthesis